dTDP-N-acetylthomosamine biosynthesis in an organism or community that the file does not name
Subsystem of GCA_013009555.1 (dienerlab/2026_strain_course), a genome-scale metabolic model of an organism or community that the file does not name. It holds 3 reactions and 6 genes.

1. dTTP:alpha-D-glucose-1-phosphate thymidylyltransferase, EC 2.7.7.24
   Glucose-1-phosphate + TTP <-> PPi + dTDPglucose  (cytosol)
   Genes: CP046176_1_1200 or CP046176_1_2982

2. dTDPglucose 4,6-hydro-lyase, EC 4.2.1.46
   dTDPglucose -> H2O + dTDP-4-oxo-6-deoxy-D-glucose  (cytosol)
   Genes: CP046176_1_1203 or CP046176_1_3549

3. dTDP-4-amino-4,6-dideoxy-D-glucose acetyltransferase, EC 4.6.1.12
   Acetyl-CoA + dTDP-4-amino-4,6-dideoxy-D-galactose -> H+ + CoA + dTDP-4-acetamido-4,6-dideoxy-D-galactose  (cytosol)
   Genes: CP046176_1_3021 or CP046176_1_392

Genes: CP046176_1_1200, CP046176_1_2982, CP046176_1_1203, CP046176_1_3549, CP046176_1_3021, CP046176_1_392